Glutathione metabolism in Caulobacter vibrioides CB15
Subsystem of KBase model GCF_000006905.1, a genome-scale metabolic model of Caulobacter vibrioides CB15. It holds 5 reactions and 14 genes.
The model file names no subsystems; reactions are grouped by the subsystem or pathway that their identifiers have in BiGG, VMH, KEGG or MetaCyc, so a group may be only a fragment of its pathway.

reaction | equation | compartment | EC | gene rule | PMID
rxn00351_c0: gamma-L-Glutamyl-L-cysteine:glycine ligase (ADP-forming) | ATP + Glycine + gamma-Glutamylcysteine -> ADP + Phosphate + GSH + H+ | cytosol | 6.3.2.3 | CC_0141 and CC_3732 | -
rxn00350_c0: glutathione gamma-glutamylaminopeptidase | H2O + GSH <-> L-Glutamate + Cys-Gly | cytosol | 2.3.2.2, 3.4.19.13 | CC_0104 and CC_0984 and CC_0531 | -
rxn00646_c0: L-Glutamate:L-cysteine gamma-ligase (ADP-forming) | ATP + L-Glutamate + L-Cysteine -> ADP + Phosphate + H+ + gamma-Glutamylcysteine | cytosol | 6.3.2.2 | CC_3414 | -
rxn00650_c0: L-cysteinylglycine dipeptidase | H2O + Cys-Gly <-> Glycine + L-Cysteine | cytosol | 3.4.11.1, 3.4.11.2, 3.4.11.23 | CC_2677 or (CC_1692 and CC_0977) or CC_2481 or (CC_0097 and CC_0576) or CC_2937 or (CC_0097 and CC_0576) | -
rxn00086_c0: glutathione:NADP+ oxidoreductase | NADP + 2 GSH <-> NADPH + H+ + Oxidized glutathione | cytosol | 1.6.4.2, 1.8.1.7 | CC_2302 | -